One subsystem of Model Exported from COBRA Toolbox (emilpaulitz/PCM), a genome-scale metabolic model of an organism or community that the file does not name: 3 reactions and 3 genes.

- alpha-Ketoglutarate, 2-Oxoglutarate + Glutamine + 2 H+, proton + 2 Reduced ferredoxin → 2 Glutamate + 2 Oxidized ferredoxin in the chloroplast. L-glutamate:ferredoxin oxidoreductase (transaminating) (EC 1.4.7.1), encoded by ATKyr_1_2G41660.
- alpha-Ketoglutarate, 2-Oxoglutarate + Glutamine + 2 H+, proton + 2 Reduced ferredoxin → 2 Glutamate + 2 Oxidized ferredoxin in the chloroplast. L-glutamate:ferredoxin oxidoreductase (transaminating) (EC 1.4.7.1), encoded by ATKyr_1_5G12970.
- alpha-Ketoglutarate, 2-Oxoglutarate + Glutamine + 2 H+, proton + 2 Reduced ferredoxin → 2 Glutamate + 2 Oxidized ferredoxin in the chloroplast. L-glutamate:ferredoxin oxidoreductase (transaminating) (EC 1.4.7.1), encoded by ATKyr_1_5G52350.

Genes: ATKyr_1_2G41660, ATKyr_1_5G12970, ATKyr_1_5G52350

Subsystem: MetaCyc:L-glutamate biosynthesis V